iAP1008 (ZenglerLab/AspergillusGEM): Glyoxylate Metabolism
Organism: an organism or community that the file does not name
9 reactions and 6 genes.

1. ATP citrate synthase
   ATP + Citrate + CoA -> Acetyl-CoA + ADP + Oxaloacetate + Phosphate  (_c)
   Genes: APT_4800

2. Formyltetrahydrofolate deformylase
   10-Formyltetrahydrofolate + H2O -> Formate + H+ + 5,6,7,8-Tetrahydrofolate  (_c)
   Genes: APT_1964

3. Glycerate dehydrogenase
   H+ + NADH + Hydroxypyruvate -> NAD+ + (R)-Glycerate  (_c)

4. Glycerate kinase, EC 2.7.1.31
   ATP + (R)-Glycerate -> 3-Phospho-D-glycerate + ADP + H+  (_c)
   Genes: APT_770

5. Methenyltetrahydrofolate cyclohydrolase, EC 1.5.1.15, 3.5.4.9
   H+ + 10-Formyltetrahydrofolate -> H2O + 5,10-Methenyltetrahydrofolate  (_x)
   Genes: APT_2118

6. Phosphoglycolate phosphatase, glyoxysomal, EC 3.1.3.18
   H2O + 2-Phosphoglycolate -> Phosphate + Glycolate  (_x)
   Genes: APT_10050

7. (S)-2-hydroxy-acid oxidase
   O2 + Glycolate -> Glyoxylate + Hydrogen peroxide  (_x)
   Genes: APT_6632

8. Aminoacetone:oxygen oxidoreductase(deaminating)(flavin-containing), EC 1.4.3.21, 1.4.3.4, 1.4.3.6
   H2O [_c] + O2 [_c] + Aminoacetone [_x] -> Hydrogen peroxide [_c] + Methylglyoxal [_c] + Ammonium [_c]

9. ureidoglycolate lyase
   (-)-Ureidoglycolate <-> Glyoxylate + Urea  (_c)

Genes: APT_4800, APT_1964, APT_770, APT_6632, APT_2118, APT_10050